One subsystem of AGORA 1.03 Salmonella enterica enterica sv Typhimurium LT2, a genome-scale metabolic model of Salmonella enterica enterica sv Typhimurium LT2: 28 reactions and 28 genes.

1. glucosyltransferase I (LPS core synthesis)
   inner core oligosaccharide lipid A (E coli) + UDPglucose -> glucosyl-inner core oligosaccharide lipid A + H+ + UDP  (cytosol)
   Genes: 99287.1.peg.3598

2. galactosyltransferase I (LPS core synthesis)
   glucosyl-inner core oligosaccharide lipid A + UDPglucose -> galactosyl-glucosyl-inner core oligosaccharide lipid A + H+ + UDP  (cytosol)
   Genes: 99287.1.peg.3595

3. glucosyltransferase II (LPS core synthesis)
   galactosyl-glucosyl-inner core oligosaccharide lipid A + UDPglucose -> glucosyl-galactosyl-glucosyl-inner core oligosaccharide lipid A + H+ + UDP  (cytosol)
   Genes: 99287.1.peg.3594

4. 3-deoxy-D-manno-octulosonic-acid 8-phosphate synthease, reversible
   D-Arabinose 5-phosphate + H2O + Phosphoenolpyruvate <-> 3-Deoxy-D-manno-octulosonate 8-phosphate + phosphate  (cytosol)
   Genes: 99287.1.peg.1713

5. 3-deoxy-manno-octulosonate-8-phosphatase, EC 3.1.3.45
   H2O + 3-Deoxy-D-manno-octulosonate 8-phosphate -> 3-Deoxy-D-manno-2-octulosonate + phosphate  (cytosol)
   Genes: 99287.1.peg.3202

6. 3-deoxy-manno-octulosonate cytidylyltransferase, EC 2.7.7.38
   CTP + 3-Deoxy-D-manno-2-octulosonate -> CMP-3-deoxy-D-manno-octulosonate + Diphosphate  (cytosol)
   Genes: 99287.1.peg.953

7. 3-deoxy-D-manno-octulosonic acid transferase
   CMP-3-deoxy-D-manno-octulosonate + KDO-lipid IV(A) <-> CMP + H+ + KDO(2)-lipid IV(A)  (cytosol)
   Genes: 99287.1.peg.3600

8. Endotoxin Synthesis (lauroyl transferase), EC 2.3.1.241
   Dodecanoyl-ACP (n-C12:0ACP) + KDO(2)-lipid IV(A) -> acyl carrier protein + KDO(2)-lipid IV(A) with laurate  (cytosol)
   Genes: 99287.1.peg.1117 or 99287.1.peg.2323

9. Endotoxin Synthesis (myristoyl transferase), EC 2.3.1.243
   KDO(2)-lipid IV(A) with laurate + Myristoyl-ACP (n-C14:0ACP) -> acyl carrier protein + KDO(2)-lipid (A)  (cytosol)
   Genes: 99287.1.peg.1829

10. heptosyltransferase I (LPS core synthesis), EC 2.4
   ADP-L-glycero-D-manno-heptose + KDO(2)-lipid (A) -> ADP + H+ + heptosyl-kdo2-lipidA  (cytosol)
   Genes: 99287.1.peg.3588

11. heptosyltransferase II (LPS core synthesis), EC 2
   ADP-L-glycero-D-manno-heptose + heptosyl-kdo2-lipidA -> ADP + H+ + heptosyl-heptosyl-kdo2-lipidA  (cytosol)
   Genes: 99287.1.peg.3587

12. LPS heptose kinase I (LPS core synthesis)
   ATP + heptosyl-heptosyl-kdo2-lipidA -> ADP + H+ + phospho-heptosyl-heptosyl-kdo2-lipidA  (cytosol)
   Genes: 99287.1.peg.3597

13. heptosyltransferase III (LPS core synthesis)
   ADP-L-glycero-D-manno-heptose + phospho-heptosyl-heptosyl-kdo2-lipidA -> ADP + H+ + heptosyl-phospho-heptosyl-heptosyl-kdo2-lipidA  (cytosol)
   Genes: 99287.1.peg.3599

14. LPS heptose kinase II (LPS core synthesis)
   ATP + heptosyl-phospho-heptosyl-heptosyl-kdo2-lipidA -> ADP + H+ + phospho-heptosyl-phospho-heptosyl-heptosyl-kdo2-lipidA  (cytosol)
   Genes: 99287.1.peg.3592

15. 3-deoxy-D-manno-octulosonic acid transferase III (LPS core biosynthesis)
   CMP-3-deoxy-D-manno-octulosonate + phospho-heptosyl-phospho-heptosyl-heptosyl-kdo2-lipidA -> CMP + H+ + kdo-phospho-heptosyl-phospho-heptosyl-heptosyl-kdo2-lipidA  (cytosol)
   Genes: 99287.1.peg.3591

16. 3-deoxy-D-manno-octulosonic acid transferase, EC 2.4.99.12
   CMP-3-deoxy-D-manno-octulosonate + 2,3,23-Tetrakis(beta-hydroxymyristoyl)-D-glucosaminyl-1,6-beta-D-glucosamine 1,4-bisphosphate -> CMP + H+ + KDO-lipid IV(A)  (cytosol)
   Genes: 99287.1.peg.3600

17. sedoheptulose 7-phosphate isomerase (reversible)
   Sedoheptulose 7-phosphate <-> D-Glycero-D-manno-heptose 7-phosphate  (cytosol)
   Genes: 99287.1.peg.300 or 99287.1.peg.3155

18. D-glycero-D-manno-heptose 7-phosphate kinase
   ATP + D-Glycero-D-manno-heptose 7-phosphate -> ADP + D-Glycero-D-manno-heptose 1,7-bisphosphate + H+  (cytosol)
   Genes: 99287.1.peg.3091

19. D-glycero-D-manno-heptose 1,7-bisphosphate phosphatase
   D-Glycero-D-manno-heptose 1,7-bisphosphate + H2O -> D-Glycero-D-manno-heptose 1-phosphate + phosphate  (cytosol)
   Genes: 99287.1.peg.245

20. D-glycero-D-manno-hepose 1-phosphate adenyltransferase, EC 2.7.7.70
   ATP + D-Glycero-D-manno-heptose 1-phosphate + H+ -> ADP-D-glycero-D-manno-heptose + Diphosphate  (cytosol)
   Genes: 99287.1.peg.3091

21. ADP-D-glycero-D-manno-heptose epimerase, EC 5.1.3.20
   ADP-D-glycero-D-manno-heptose -> ADP-L-glycero-D-manno-heptose  (cytosol)
   Genes: 99287.1.peg.3586

22. heptosyltransferase IV (LPS core synthesis), EC 2.4.1.56
   ADP-L-glycero-D-manno-heptose + glucosyl-glucosyl-galactosyl-glucosyl-inner core oligosaccharide lipid A -> ADP + core oligosaccharide lipid A + H+  (cytosol)
   Genes: 99287.1.peg.3590

23. dTDP-4-dehydrorhamnose reductase, reversible
   dTDP-4-dehydro-6-deoxy-L-mannose(2-) + H+ + NADPH <-> dTDP-L-rhamnose + NADP+  (cytosol)
   Genes: 99287.1.peg.2021

24. UDP-3-O-acetylglucosamine deacetylase, EC 3.5.1.108
   H2O + UDP-3-O-(3-hydroxytetradecanoyl)-N-acetylglucosamine -> acetate + UDP-3-O-(3-hydroxytetradecanoyl)-D-glucosamine  (cytosol)
   Genes: 99287.1.peg.132

25. UDP-3-O-(3-hydroxymyristoyl)glucosamine acyltransferase, EC 2.3.1.191
   (R)-3-Hydroxytetradecanoyl-[acyl-carrier protein] + UDP-3-O-(3-hydroxytetradecanoyl)-D-glucosamine -> acyl carrier protein + H+ + UDP-2,3-bis(3-hydroxytetradecanoyl)glucosamine  (cytosol)
   Genes: 99287.1.peg.224

26. Lipid A disaccaride synthase, EC 2.4.1.182
   2,3-Bis(3-hydroxytetradecanoyl)-beta-D-glucosaminyl 1-phosphate + UDP-2,3-bis(3-hydroxytetradecanoyl)glucosamine -> H+ + Lipid A Disaccharide + UDP  (cytosol)
   Genes: 99287.1.peg.227

27. Tetraacyldisaccharide 4kinase, EC 2.7.1.130
   ATP + Lipid A Disaccharide -> ADP + H+ + 2,3,23-Tetrakis(beta-hydroxymyristoyl)-D-glucosaminyl-1,6-beta-D-glucosamine 1,4-bisphosphate  (cytosol)
   Genes: 99287.1.peg.950

28. UDP-sugar hydrolase, EC 3.6.1.54
   H2O + UDP-2,3-bis(3-hydroxytetradecanoyl)glucosamine -> 2 H+ + 2,3-Bis(3-hydroxytetradecanoyl)-beta-D-glucosaminyl 1-phosphate + UMP  (cytosol)
   Genes: 99287.1.peg.520

Subsystem: Lipopolysaccharide biosynthesis